Cell Envelope Biosynthesis, Cellulose Metabolism in an organism or community that the file does not name
Subsystem of bin_48 (hariszaf/microbetag), a genome-scale metabolic model of an organism or community that the file does not name. It holds 3 reactions and 1 gene.
The model file names no subsystems; reactions are grouped by the subsystem or pathway that their identifiers have in BiGG, VMH, KEGG or MetaCyc, so a group may be only a fragment of its pathway.

- H2O [cytosol] + 4 UDPglucose [cytosol] -> Cellulose (n=4 repeating units) [periplasm] + 4 H+ [cytosol] + 4 UDP [cytosol]. Cellulose synthase  UDP forming, no gene assigned.
- Cellulose (n=4 repeating units) + H2O -> 2 Cellobiose in the periplasm. Endo 1 4 D glucanase cellolose, no gene assigned.
- Cellobiose + H2O -> 2 D-Glucose in the periplasm. Beta glucosidase  periplasmic, encoded by bin_48_peg_2953.